One subsystem of NP_bin_35_pep (JianfengLiu1/Biohydrogen_GEMs_iMeta), a genome-scale metabolic model of an organism or community that the file does not name: 26 reactions and 14 genes.
The model file names no subsystems; reactions are grouped by the subsystem or pathway that their identifiers have in BiGG, VMH, KEGG or MetaCyc, so a group may be only a fragment of its pathway.

1. Assumed Passive Diffusion into Extracellular Space
   (R)-Propane-1,2-diol [cytosol] <-> (R)-Propane-1,2-diol [extracellular space]

2. Acetaldehyde reversible transport
   Acetaldehyde [extracellular space] <-> Acetaldehyde [cytosol]
   Genes: none (spontaneous)

3. N-acetylneuraminate proton symport
   N-Acetylneuraminate [extracellular space] + H+ [extracellular space] -> N-Acetylneuraminate [cytosol] + H+ [cytosol]
   Genes: NP_bin_35_GM001388

4. Biotin uptake
   Biotin [extracellular space] + H+ [extracellular space] -> Biotin [cytosol] + H+ [cytosol]
   Genes: NP_bin_35_GM002126

5. Benzoate transport (diffusion)
   Benzoate [extracellular space] <-> Benzoate [cytosol]
   Genes: none (spontaneous)

6. CO2 transporter via diffusion
   CO2 [extracellular space] <-> CO2 [cytosol]
   Genes: none (spontaneous)

7. Deoxyribose transport via ABC system
   ATP [cytosol] + Deoxyribose [extracellular space] + H2O [cytosol] -> ADP [cytosol] + Deoxyribose [cytosol] + H+ [cytosol] + Phosphate [cytosol]
   Genes: NP_bin_35_GM000876

8. Iron  II  transport
   Fe2+ [extracellular space] -> Fe2+ [cytosol]
   Genes: NP_bin_35_GM001609 or NP_bin_35_GM001610 or NP_bin_35_GM001776 or NP_bin_35_GM001857 or NP_bin_35_GM001915

9. Glyceraldehyde facilitated diffusion
   D-Glyceraldehyde [extracellular space] <-> D-Glyceraldehyde [cytosol]
   Genes: NP_bin_35_GM001530

10. Glycerol transport via channel
   Glycerol [cytosol] <-> Glycerol [extracellular space]
   Genes: NP_bin_35_GM001530

11. Guanine transport
   Guanine [extracellular space] <-> Guanine [cytosol]
   Genes: NP_bin_35_GM000179

12. H2O transport via diffusion
   H2O [extracellular space] <-> H2O [cytosol]
   Genes: none (spontaneous)

13. Maltotetraose transport via ABC system, EC 3.6.3
   ATP [cytosol] + H2O [cytosol] + Maltotetraose [extracellular space] -> ADP [cytosol] + H+ [cytosol] + Maltotetraose [cytosol] + Phosphate [cytosol]
   Genes: NP_bin_35_GM002316

14. Maltose transport in via proton symport
   H+ [extracellular space] + Maltose [extracellular space] -> H+ [cytosol] + Maltose [cytosol]
   Genes: NP_bin_35_GM001388

15. D mannose transport in via proton symport
   H+ [extracellular space] + D-Mannose [extracellular space] -> H+ [cytosol] + D-Mannose [cytosol]
   Genes: NP_bin_35_GM001388

16. Nicotinic acid transport
   Nicotinate [extracellular space] <-> Nicotinate [cytosol]
   Genes: NP_bin_35_GM001669

17. Ammonia reversible transport
   Ammonium [extracellular space] <-> Ammonium [cytosol]
   Genes: NP_bin_35_GM000131

18. Octadecenoate  n C181  transport in via uniport
   Octadecenoate (n-C18:1) [extracellular space] <-> Octadecenoate (n-C18:1) [cytosol]

19. Phosphate reversible transport via symport
   H+ [extracellular space] + Phosphate [extracellular space] -> H+ [cytosol] + Phosphate [cytosol]
   Genes: NP_bin_35_GM000640

20. Putrescine/ornithine antiporter
   Ornithine [cytosol] + Putrescine [extracellular space] <-> Ornithine [extracellular space] + Putrescine [cytosol]

21. Spermidine transport in via proton antiport
   H+ [extracellular space] + Spermidine [cytosol] -> H+ [cytosol] + Spermidine [extracellular space]

22. Sucrose transport in via proton symport
   H+ [extracellular space] + Sucrose [extracellular space] -> H+ [cytosol] + Sucrose [cytosol]
   Genes: NP_bin_35_GM001388

23. Thymine reversible transport via facilated diffusion
   Thymine [extracellular space] <-> Thymine [cytosol]
   Genes: NP_bin_35_GM000179

24. Uracil transport via facilated diffusion
   Uracil [extracellular space] <-> Uracil [cytosol]
   Genes: NP_bin_35_GM000179

25. D xylose reversible transport
   D-Xylose [extracellular space] <-> D-Xylose [cytosol]

26. Glucose transport  uniport
   D-Glucose [extracellular space] -> D-Glucose [cytosol]

Genes: NP_bin_35_GM001388, NP_bin_35_GM002126, NP_bin_35_GM000876, NP_bin_35_GM001609, NP_bin_35_GM001610, NP_bin_35_GM001776, NP_bin_35_GM001857, NP_bin_35_GM001915, NP_bin_35_GM001530, NP_bin_35_GM000179, NP_bin_35_GM002316, NP_bin_35_GM001669, NP_bin_35_GM000131, NP_bin_35_GM000640

Subsystem: Transport, extracellular